Pathway: Metabolic pathways - Uncultured Sphingopyxis sp. UC10 (part 6 of 8)
KEGG pathway sphu01100
Organism: Uncultured Sphingopyxis sp. UC10 (Prokaryotes > Bacteria > Alphaproteobacteria > Sphingopyxis)
Derived from the reference map by orthology, which does not show that the pathway is active here.

## Further reactions
* sn-Glycerol 3-phosphate <=> 1-Acyl-sn-glycerol 3-phosphate. sn-Glycerol 3-phosphate + Acyl-CoA <=> 1-Acyl-sn-glycerol 3-phosphate + CoA (R00851, EC 2.3.1.15). Catalysed by glycerol-3-phosphate O-acyltransferase: SPPYR_0366.
* 1-Acyl-sn-glycerol 3-phosphate <=> Phosphatidate. Phosphatidate + CoA <=> 1-Acyl-sn-glycerol 3-phosphate + Acyl-CoA (R02241, EC 2.3.1.51). Catalysed by 1-acyl-sn-glycerol-3-phosphate acyltransferase: SPPYR_3590; TAG lipase / steryl ester hydrolase / phospholipase A2 / LPA acyltransferase: SPPYR_0368.
* 1,2-Diacyl-sn-glycerol <=> Triacylglycerol. Triacylglycerol + CoA <=> 1,2-Diacyl-sn-glycerol + Acyl-CoA (R02251, EC 2.3.1.20). Catalysed by wax synthase / diacylglycerol O-acyltransferase: SPPYR_0239, SPPYR_0367.
* (S)-1-Pyrroline-5-carboxylate <=> L-Proline. L-Proline + NAD+ <=> (S)-1-Pyrroline-5-carboxylate + NADH + H+ (R01248, EC 1.5.1.2). Catalysed by pyrroline-5-carboxylate reductase: SPPYR_2963.
* Canthaxanthin <=> Phoenicoxanthin. Canthaxanthin + 2 Reduced ferredoxin + H+ + Oxygen <=> Phoenicoxanthin + 2 Oxidized ferredoxin + H2O (R07568, EC 1.14.15.24). Catalysed by beta-carotene 3-hydroxylase: crtZ.
* Phoenicoxanthin <=> Astaxanthin. Phoenicoxanthin + 2 Reduced ferredoxin + H+ + Oxygen <=> Astaxanthin + 2 Oxidized ferredoxin + H2O (R07572, EC 1.14.15.24). Catalysed by beta-carotene 3-hydroxylase: crtZ.
* Prephenate <=> 3-(4-Hydroxyphenyl)pyruvate. Prephenate + NAD+ <=> 3-(4-Hydroxyphenyl)pyruvate + CO2 + NADH + H+ (R01728, EC 1.3.1.12). Catalysed by cyclohexadieny/prephenate dehydrogenase: tyrC.
* Succinate semialdehyde <=> Succinate. Succinate semialdehyde + NAD+ + H2O <=> Succinate + NADH + H+ (R00713, EC 1.2.1.16). Catalysed by succinate-semialdehyde dehydrogenase / glutarate-semialdehyde dehydrogenase: gabD, araE.
* Succinate semialdehyde <=> Succinate. Succinate semialdehyde + NADP+ + H2O <=> Succinate + NADPH + H+ (R00714, EC 1.2.1.16, 1.2.1.79). Catalysed by succinate-semialdehyde dehydrogenase / glutarate-semialdehyde dehydrogenase: gabD, araE.
* L-Arogenate <=> L-Phenylalanine. L-Arogenate <=> L-Phenylalanine + H2O + CO2 (R00691, EC 4.2.1.51). Catalysed by prephenate dehydratase: SPPYR_2624.
* 6-Dehydro-D-glucose <=> D-Glucose. D-Glucose + NADP+ <=> 6-Dehydro-D-glucose + NADPH + H+ (R12997, EC 1.1.1.432). Catalysed by 6-dehydroglucose reductase: SPPYR_2892.
* D-Arginine <=> 5-Guanidino-2-oxopentanoate. D-Arginine + Acceptor + H2O <=> 5-Guanidino-2-oxopentanoate + Ammonia + Reduced acceptor (R11018, EC 1.4.99.6). Catalysed by D-arginine dehydrogenase: SPPYR_1791.
* Hexadecanoic acid <=> Palmitoyl-CoA. ATP + Hexadecanoic acid + CoA <=> AMP + Palmitoyl-CoA + Diphosphate (R01280, EC 6.2.1.3). Catalysed by long-chain-fatty-acid---CoA ligase: SPPYR_0208, SPPYR_2558.
* Ubiquinone + NADH + H+ => Ubiquinol + NAD+. Ubiquinone + NADH + H+ + 4 H+ <=> Ubiquinol + NAD+ + 4 H+ (R11945, EC 7.1.1.2). Catalysed by NADH-quinone oxidoreductase subunit A: nuoA (SPPYR_2026); NADH-quinone oxidoreductase subunit B: nuoB (SPPYR_2025); NADH-quinone oxidoreductase subunit C: nuoC (SPPYR_2024); NADH-quinone oxidoreductase subunit D: nuoD (SPPYR_2023); NADH-quinone oxidoreductase subunit E: SPPYR_2021; NADH-quinone oxidoreductase subunit F: nuoF (SPPYR_2020); NADH-quinone oxidoreductase subunit G: nuoG (SPPYR_2019); NADH-quinone oxidoreductase subunit H: nuoH (SPPYR_2018); NADH-quinone oxidoreductase subunit I: nuoI (SPPYR_2017); NADH-quinone oxidoreductase subunit J: nuoJ (SPPYR_2016); NADH-quinone oxidoreductase subunit K: nuoK (SPPYR_2015); NADH-quinone oxidoreductase subunit L: nqo (SPPYR_2014); NADH-quinone oxidoreductase subunit M: nuoM (SPPYR_2013); NADH-quinone oxidoreductase subunit N: nuoN (SPPYR_2012).
* D-Ribose 5-phosphate <=> 5-Phospho-alpha-D-ribose 1-diphosphate. ATP + D-Ribose 5-phosphate <=> AMP + 5-Phospho-alpha-D-ribose 1-diphosphate (R01049, EC 2.7.6.1). Catalysed by ribose-phosphate pyrophosphokinase: prsA (SPPYR_3828).
* 2-Oxoadipate <=> Glutaryl-CoA. 2-Oxoadipate + CoA + NAD+ <=> Glutaryl-CoA + CO2 + NADH + H+ (R01933, EC 1.2.1.-). Catalysed by dihydrolipoyl dehydrogenase: lpd; 2-oxoglutarate dehydrogenase E2 component (dihydrolipoamide succinyltransferase): sucB.
* Malonyl-[acyl-carrier protein] + Hexadecanoyl-[acp] <=> 3-Oxostearoyl-[acp]. Hexadecanoyl-[acp] + Malonyl-[acyl-carrier protein] <=> 3-Oxostearoyl-[acp] + Acyl-carrier protein + CO2 (R07762, EC 2.3.1.179). Catalysed by 3-oxoacyl-[acyl-carrier-protein] synthase II: fabF.
* 3-Oxostearoyl-[acp] <=> (3R)-3-Hydroxyoctadecanoyl-[acyl-carrier protein]. 3-Oxostearoyl-[acp] + NADPH + H+ <=> (3R)-3-Hydroxyoctadecanoyl-[acyl-carrier protein] + NADP+ (R07763, EC 1.1.1.100). Catalysed by 3-oxoacyl-[acyl-carrier protein] reductase: SPPYR_0268, SPPYR_0637, fabG, SPPYR_0945, SPPYR_2956, SPPYR_3075.
* (3R)-3-Hydroxyoctadecanoyl-[acyl-carrier protein] <=> (2E)-Octadecenoyl-[acp]. (3R)-3-Hydroxyoctadecanoyl-[acyl-carrier protein] <=> (2E)-Octadecenoyl-[acp] + H2O (R07764, EC 2.3.1.-, 4.2.1.-). Catalysed by 3-hydroxyacyl-[acyl-carrier-protein] dehydratase: fabZ.
* (2E)-Octadecenoyl-[acp] <=> Octadecanoyl-[acyl-carrier protein]. (2E)-Octadecenoyl-[acp] + NADH + H+ <=> Octadecanoyl-[acyl-carrier protein] + NAD+ (R07765, EC 1.3.1.9). Catalysed by enoyl-[acyl-carrier protein] reductase I: fabI; enoyl-[acyl-carrier protein] reductase II: SPPYR_0601.
* Retinol <=> Retinal. Retinol + NAD+ <=> Retinal + NADH + H+ (R02124, EC 1.1.1.1). Catalysed by S-(hydroxymethyl)glutathione dehydrogenase / alcohol dehydrogenase: frmA (SPPYR_0679), frmA (SPPYR_3043), ADH1C (SPPYR_3491).
* Links beta-Carotene and Zeaxanthin. beta-Carotene + 4 Reduced ferredoxin + 2 H+ + 2 Oxygen <=> Zeaxanthin + 4 Oxidized ferredoxin + 2 H2O (R09747, EC 1.14.15.24). Catalysed by beta-carotene 3-hydroxylase: crtZ.
* CoA <=> Acyl-carrier protein. CoA + Apo-[acyl-carrier protein] <=> Adenosine 3',5'-bisphosphate + Acyl-carrier protein (R01625, EC 2.7.8.7). Catalysed by holo-[acyl-carrier protein] synthase: acpS (SPPYR_2297).
* Pantetheine 4'-phosphate <=> Dephospho-CoA. Dephospho-CoA + H2O <=> Pantetheine 4'-phosphate + AMP (R03036, EC 3.6.1.9). Catalysed by nucleoside triphosphate diphosphatase: mazG (SPPYR_1936).
* Acetoacetyl-CoA <=> Acetoacetate. Succinyl-CoA + Acetoacetate <=> Succinate + Acetoacetyl-CoA (R00410, EC 2.8.3.5). Catalysed by 3-oxoacid CoA-transferase subunit A: atoD (SPPYR_3336); 3-oxoacid CoA-transferase subunit B: atoA (SPPYR_3338).
* Acetoacetyl-CoA <=> Acetoacetate. ATP + Acetoacetate + CoA <=> AMP + Diphosphate + Acetoacetyl-CoA (R01357, EC 6.2.1.16). Catalysed by acetoacetyl-CoA synthetase: acsA (SPPYR_1408).
* Acetoacetyl-CoA <=> (S)-3-Hydroxybutanoyl-CoA. (S)-3-Hydroxybutanoyl-CoA + NADP+ <=> Acetoacetyl-CoA + NADPH + H+ (R01976, EC 1.1.1.157). Catalysed by 3-hydroxybutyryl-CoA dehydrogenase: hbdA.
* (R)-3-Hydroxybutanoyl-CoA <=> Poly-beta-hydroxybutyrate. n (R)-3-Hydroxybutanoyl-CoA <=> Poly-beta-hydroxybutyrate + n CoA (R04254, EC 2.3.1.304). Catalysed by poly[(R)-3-hydroxyalkanoate] polymerase subunit PhaC: phbC (SPPYR_2640).
* Poly-beta-hydroxybutyrate <=> (R)-3-((R)-3-Hydroxybutanoyloxy)butanoate. Poly-beta-hydroxybutyrate + H2O <=> Poly[(R)-3-hydroxybutanoate]x + (R)-3-((R)-3-Hydroxybutanoyloxy)butanoate (R05118, EC 3.1.1.75). Catalysed by poly(3-hydroxybutyrate) depolymerase: SPPYR_2808.
* Episterol <=> 5,7,24(28)-Ergostatrienol. Episterol + 2 Ferrocytochrome b5 + Oxygen + 2 H+ <=> 5,7,24(28)-Ergostatrienol + 2 Ferricytochrome b5 + 2 H2O (R07505). Catalysed by Delta7-sterol 5-desaturase: SPPYR_3141.
* 3-Oxopropanoate <=> beta-Alanine. L-Alanine + 3-Oxopropanoate <=> Pyruvate + beta-Alanine (R00907, EC 2.6.1.18). Catalysed by beta-alanine--pyruvate transaminase: SPPYR_1780.
* Propanoyl-CoA <=> 2-Methylacetoacetyl-CoA. Propanoyl-CoA + Acetyl-CoA <=> CoA + 2-Methylacetoacetyl-CoA (R00927, EC 2.3.1.16). Catalysed by acetyl-CoA acyltransferase: fadA, SPPYR_3177.
* Propanoyl-CoA <=> Enzyme N6-(S-propyldihydrolipoyl)lysine. Propanoyl-CoA + Enzyme N6-(dihydrolipoyl)lysine <=> CoA + Enzyme N6-(S-propyldihydrolipoyl)lysine (R10998, EC 2.3.1.168). Catalysed by 2-oxoisovalerate dehydrogenase E2 component (dihydrolipoyl transacylase): bkdB, SPPYR_2047.
* 2,5-Dichloro-4-oxohex-2-enedioate <=> 2,5-Dichloro-carboxymethylenebut-2-en-4-olide. 2,5-Dichloro-carboxymethylenebut-2-en-4-olide + H2O <=> 2,5-Dichloro-4-oxohex-2-enedioate (R06835, EC 3.1.1.45). Catalysed by carboxymethylenebutenolidase: SPPYR_0068, SPPYR_0627, SPPYR_2111, SPPYR_3628.
* L-Glutamate <=> L-Glutamine. L-Glutamine + H2O <=> L-Glutamate + Ammonia (R00256, EC 3.5.1.2, 6.3.5.5). Catalysed by glutaminase: yneH (SPPYR_3783); carbamoyl-phosphate synthase large subunit: carB; carbamoyl-phosphate synthase small subunit: carA; phosphoribosylformylglycinamidine synthase subunit PurQ / glutaminase: purQ.
* L-Glutamate <=> D-Glutamate (R00260, EC 5.1.1.3). Catalysed by glutamate racemase: murI (SPPYR_1870).
* 2-Oxoglutarate <=> L-Glutamate. 2 L-Glutamate + NADP+ <=> L-Glutamine + 2-Oxoglutarate + NADPH + H+ (R00114, EC 1.4.1.13). Catalysed by glutamate synthase (NADPH) large chain: gltB; glutamate synthase (NADPH) small chain: gltD.
* L-Glutamate <=> (S)-1-Pyrroline-5-carboxylate. (S)-1-Pyrroline-5-carboxylate + NAD+ + 2 H2O <=> L-Glutamate + NADH + H+ (R00707, EC 1.2.1.88). Catalysed by RHH-type transcriptional regulator, proline utilization regulon repressor / proline dehydrogenase / delta 1-pyrroline-5-carboxylate dehydrogenase: SPPYR_3407.
* 2-Oxoglutarate <=> L-Glutamate. L-Glutamate + NAD+ + H2O <=> 2-Oxoglutarate + Ammonia + NADH + H+ (R00243, EC 1.4.1.2). Catalysed by glutamate dehydrogenase: SPPYR_3291.
* Glycine + 2-Oxoglutarate <=> Glyoxylate + L-Glutamate. Glycine + H2O + Oxygen <=> Glyoxylate + Ammonia + Hydrogen peroxide (R00366, EC 1.4.3.3). Catalysed by D-amino-acid oxidase: SPPYR_1635.
* (4R)-4-Hydroxy-2-oxoglutarate <=> L-erythro-4-Hydroxyglutamate. L-erythro-4-Hydroxyglutamate + 2-Oxoglutarate <=> (4R)-4-Hydroxy-2-oxoglutarate + L-Glutamate (R05052, EC 2.6.1.1). Catalysed by aspartate aminotransferase: aatA.
* L-erythro-4-Hydroxyglutamate <=> L-1-Pyrroline-3-hydroxy-5-carboxylate. L-1-Pyrroline-3-hydroxy-5-carboxylate + NAD+ + 2 H2O <=> L-erythro-4-Hydroxyglutamate + NADH + H+ (R04444, EC 1.2.1.88). Catalysed by RHH-type transcriptional regulator, proline utilization regulon repressor / proline dehydrogenase / delta 1-pyrroline-5-carboxylate dehydrogenase: SPPYR_3407.
* L-erythro-4-Hydroxyglutamate <=> L-1-Pyrroline-3-hydroxy-5-carboxylate. L-1-Pyrroline-3-hydroxy-5-carboxylate + NADP+ + 2 H2O <=> L-erythro-4-Hydroxyglutamate + NADPH + H+ (R04445, EC 1.2.1.88). Catalysed by RHH-type transcriptional regulator, proline utilization regulon repressor / proline dehydrogenase / delta 1-pyrroline-5-carboxylate dehydrogenase: SPPYR_3407.
* L-erythro-4-Hydroxyglutamate <=> L-4-Hydroxyglutamate semialdehyde. L-erythro-4-Hydroxyglutamate + NADH + H+ <=> L-4-Hydroxyglutamate semialdehyde + NAD+ + H2O (R05051, EC 1.2.1.88). Catalysed by RHH-type transcriptional regulator, proline utilization regulon repressor / proline dehydrogenase / delta 1-pyrroline-5-carboxylate dehydrogenase: SPPYR_3407.
* Hydroxypyruvate <=> 2-Hydroxy-3-oxopropanoate (R01394, EC 5.3.1.22). Catalysed by hydroxypyruvate isomerase: SPPYR_0173.
* Glycine <=> L-Threonine. L-Threonine <=> Glycine + Acetaldehyde (R00751, EC 4.1.2.48). Catalysed by threonine aldolase: ltaE (SPPYR_0803), ltaE (SPPYR_2651).
* alpha-Aminopropiononitrile <=> Alanine. alpha-Aminopropiononitrile + 2 H2O <=> Alanine + Ammonia (R03542, EC 3.5.5.1). Catalysed by nitrilase: nitA (SPPYR_2256).
* gamma-Amino-gamma-cyanobutanoate <=> Glutamate. gamma-Amino-gamma-cyanobutanoate + 2 H2O <=> Glutamate + Ammonia (R01887, EC 3.5.5.1). Catalysed by nitrilase: nitA.
* L-Aspartate <=> D-Aspartate (R00491, EC 5.1.1.13). Catalysed by aspartate racemase: SPPYR_2130.
* Pyruvate <=> (S)-Lactate. (S)-Lactate + 2 Ferricytochrome c <=> Pyruvate + 2 Ferrocytochrome c + 2 H+ (R00196, EC 1.1.2.3). Catalysed by L-lactate dehydrogenase (cytochrome): SPPYR_3065.
* Acetate <=> Acetyl adenylate. ATP + Acetate <=> Diphosphate + Acetyl adenylate (R00316, EC 6.2.1.1). Catalysed by acetyl-CoA synthetase: acs.
* Acetyl adenylate <=> Acetyl-CoA. Acetyl adenylate + CoA <=> AMP + Acetyl-CoA (R00236, EC 6.2.1.1). Catalysed by acetyl-CoA synthetase: acs.
* Acetaldehyde <=> Acetate. Acetaldehyde + NAD+ + H2O <=> Acetate + NADH + H+ (R00710, EC 1.2.1.3). Catalysed by aldehyde dehydrogenase (NAD+): SPPYR_0179, alh.
* alpha-D-Ribose 1,2-cyclic phosphate 5-phosphate <=> D-Ribose 1,5-bisphosphate. alpha-D-Ribose 1,2-cyclic phosphate 5-phosphate + H2O <=> D-Ribose 1,5-bisphosphate (R10205, EC 3.1.4.55). Catalysed by phosphoribosyl 1,2-cyclic phosphate phosphodiesterase: SPPYR_1929.
* Pyruvate <=> (R)-Lactate. (R)-Lactate + 2 Ferricytochrome c <=> Pyruvate + 2 Ferrocytochrome c + 2 H+ (R00197, EC 1.1.2.4). Catalysed by D-lactate dehydrogenase (cytochrome): Ldhd (SPPYR_2932).
* Pyruvate <=> L-Cysteine. L-Cysteine + H2O <=> Hydrogen sulfide + Pyruvate + Ammonia (R00782, EC 4.4.1.13). Catalysed by cysteine-S-conjugate beta-lyase: metC.
* L-Cystine <=> Thiocysteine. L-Cystine + H2O <=> Pyruvate + Ammonia + Thiocysteine (R02408, EC 4.4.1.13). Catalysed by cysteine-S-conjugate beta-lyase: metC.
* L-Cysteate <=> 3-Sulfopyruvate. L-Cysteate + 2-Oxoglutarate <=> 3-Sulfopyruvate + L-Glutamate (R02433, EC 2.6.1.1). Catalysed by aspartate aminotransferase: aatA.
* D-Alanine <=> D-Alanyl-D-alanine. ATP + 2 D-Alanine <=> ADP + Orthophosphate + D-Alanyl-D-alanine (R01150, EC 6.3.2.4). Catalysed by D-alanine-D-alanine ligase: ddl (SPPYR_0914), SPPYR_2345.
* Pyruvate <=> Mercaptopyruvate. Mercaptopyruvate + Thioredoxin <=> Hydrogen sulfide + Pyruvate + Thioredoxin disulfide (R03105, EC 2.8.1.2). Catalysed by thiosulfate/3-mercaptopyruvate sulfurtransferase: Mpst (SPPYR_3225).
* 3-Sulfinylpyruvate <=> 3-Sulfino-L-alanine. 3-Sulfino-L-alanine + 2-Oxoglutarate <=> 3-Sulfinylpyruvate + L-Glutamate (R02619, EC 2.6.1.1). Catalysed by aspartate aminotransferase: aatA.
* L-Cysteine + [Enzyme]-cysteine <=> [Enzyme]-S-sulfanylcysteine. [Enzyme]-cysteine + L-Cysteine <=> [Enzyme]-S-sulfanylcysteine + L-Alanine (R07460, EC 2.8.1.7). Catalysed by cysteine desulfurase: SPPYR_1512, iscS (SPPYR_2236).
* Mercaptopyruvate <=> L-Cysteine. L-Cysteine + 2-Oxoglutarate <=> Mercaptopyruvate + Glutamate (R00896, EC 2.6.1.1). Catalysed by aspartate aminotransferase: aatA.
* Phosphoenolpyruvate <=> Pyruvate. Nucleoside triphosphate + Pyruvate <=> NDP + Phosphoenolpyruvate (R02320, EC 2.7.1.40). Catalysed by pyruvate kinase: pyk.
* Phosphoenolpyruvate <=> Enolpyruvoyl-2-diphospho-5'-guanosine. Phosphoenolpyruvate + GTP <=> Enolpyruvoyl-2-diphospho-5'-guanosine + Diphosphate (R12646, EC 2.7.7.105). Catalysed by 2-phospho-L-lactate/phosphoenolpyruvate guanylyltransferase: cofC.
* Enolpyruvoyl-2-diphospho-5'-guanosine <=> Dehydro coenzyme F420-0. Enolpyruvoyl-2-diphospho-5'-guanosine + 7,8-Didemethyl-8-hydroxy-5-deazariboflavin <=> GMP + Dehydro coenzyme F420-0 (R12648, EC 2.7.8.28). Catalysed by LPPG:FO 2-phospho-L-lactate transferase: cofD.
* Oxaloacetate <=> L-Aspartate. L-Aspartate + H2O + Oxygen <=> Oxaloacetate + Ammonia + Hydrogen peroxide (R00357, EC 1.4.3.16). Catalysed by L-aspartate oxidase: nadB.
* Glycine + Glyoxylate <=> D-erythro-3-Hydroxyaspartate. D-erythro-3-Hydroxyaspartate <=> Glycine + Glyoxylate (R09718, EC 4.1.3.41). Catalysed by 3-hydroxy-D-aspartate aldolase: SPPYR_3904.
* Glyoxylate <=> Glycolate. Glycolate + NAD+ <=> Glyoxylate + NADH + H+ (R00717, EC 1.1.1.26). Catalysed by glyoxylate reductase: gyaR.
* 2-Oxoglutarate <=> Succinyl-CoA. 2-Oxoglutarate + CoA + NAD+ <=> Succinyl-CoA + CO2 + NADH + H+ (R08549, EC 1.2.1.105). Catalysed by 2-oxoglutarate dehydrogenase E1 component: sucA; dihydrolipoyl dehydrogenase: lpd; 2-oxoglutarate dehydrogenase E2 component (dihydrolipoamide succinyltransferase): sucB.
* D-Glutamate <=> D-Glutamine. D-Glutamine + H2O <=> D-Glutamate + Ammonia (R01579, EC 3.5.1.2). Catalysed by glutaminase: yneH; phosphoribosylformylglycinamidine synthase subunit PurQ / glutaminase: purQ.
* 2-Methylpropanoyl-CoA <=> 2-Methylprop-2-enoyl-CoA. 2-Methylpropanoyl-CoA + Acceptor <=> 2-Methylprop-2-enoyl-CoA + Reduced acceptor (R02661, EC 1.3.8.7). Catalysed by acyl-CoA dehydrogenase: SPPYR_0222, SPPYR_0405, SPPYR_1325, SPPYR_1401, SPPYR_1913, SPPYR_1918, SPPYR_1919, ACADL, SPPYR_3487, SPPYR_3490, SPPYR_3928.
* 2-Methylprop-2-enoyl-CoA <=> (S)-3-Hydroxyisobutyryl-CoA. 2-Methylprop-2-enoyl-CoA + H2O <=> (S)-3-Hydroxyisobutyryl-CoA (R04224, EC 4.2.1.17). Catalysed by enoyl-CoA hydratase: paaF.
* (S)-3-Hydroxyisobutyrate <=> (S)-Methylmalonate semialdehyde. (S)-3-Hydroxyisobutyrate + NAD+ <=> (S)-Methylmalonate semialdehyde + NADH + H+ (R05066, EC 1.1.1.31). Catalysed by 3-hydroxyisobutyrate dehydrogenase: SPPYR_3062, mmsB (SPPYR_3498).
* (S)-Methylmalonate semialdehyde <=> Propanoyl-CoA. (S)-Methylmalonate semialdehyde + CoA + NAD+ <=> Propanoyl-CoA + CO2 + NADH + H+ (R00935, EC 1.2.1.27). Catalysed by malonate-semialdehyde dehydrogenase (acetylating) / methylmalonate-semialdehyde dehydrogenase: mmsA.
* (S)-Methylmalonate semialdehyde <=> Methylmalonate. (S)-Methylmalonate semialdehyde + NAD+ + H2O <=> Methylmalonate + NADH + H+ (R03869, EC 1.2.1.3). Catalysed by aldehyde dehydrogenase (NAD+): SPPYR_0179, alh.
* (S)-Methylmalonate semialdehyde <=> L-3-Aminoisobutanoate. L-Alanine + (S)-Methylmalonate semialdehyde <=> Pyruvate + L-3-Aminoisobutanoate (R04187, EC 2.6.1.18). Catalysed by beta-alanine--pyruvate transaminase: SPPYR_1780.
* 2-Methylpropanoyl-CoA <=> [Dihydrolipoyllysine-residue (2-methylpropanoyl)transferase] S-(2-methylpropanoyl)dihydrolipoyllysine. 2-Methylpropanoyl-CoA + Enzyme N6-(dihydrolipoyl)lysine <=> CoA + [Dihydrolipoyllysine-residue (2-methylpropanoyl)transferase] S-(2-methylpropanoyl)dihydrolipoyllysine (R02662, EC 2.3.1.168). Catalysed by 2-oxoisovalerate dehydrogenase E2 component (dihydrolipoyl transacylase): bkdB, SPPYR_2047.
* (9Z,12Z,15Z)-Octadecatrienoic acid <=> Phosphatidylcholine. Phosphatidylcholine + H2O <=> 1-Acyl-sn-glycero-3-phosphocholine + (9Z,12Z,15Z)-Octadecatrienoic acid (R07859, EC 3.1.1.4). Catalysed by TAG lipase / steryl ester hydrolase / phospholipase A2 / LPA acyltransferase: SPPYR_0368.
* D-Phenylalanine <=> Phenylpyruvate. D-Phenylalanine + H2O + Quinone <=> Phenylpyruvate + Ammonia + Hydroquinone (R01374, EC 1.4.5.1). Catalysed by D-amino-acid dehydrogenase: dadA (SPPYR_0388).
* Phenylpyruvate <=> 2-Hydroxyphenylacetate. Phenylpyruvate + Oxygen <=> 2-Hydroxyphenylacetate + CO2 (R01372, EC 1.13.11.27). Catalysed by 4-hydroxyphenylpyruvate dioxygenase: hpd.
* 2-Phenylacetamide <=> Phenylacetic acid. 2-Phenylacetamide + H2O <=> Phenylacetic acid + Ammonia (R02540, EC 3.5.1.4). Catalysed by amidase: SPPYR_1265, SPPYR_3151.
* Phenylacetic acid <=> Phenylacetaldehyde. Phenylacetaldehyde + NAD+ + H2O <=> Phenylacetic acid + NADH + H+ (R02536, EC 1.2.1.39). Catalysed by phenylacetaldehyde dehydrogenase: dhaS (SPPYR_0630).
* 2,5-Dihydroxybenzoate <=> Maleylpyruvate. 2,5-Dihydroxybenzoate + Oxygen <=> Maleylpyruvate (R02656, EC 1.13.11.4). Catalysed by gentisate 1,2-dioxygenase: SPPYR_2255.
* L-Phenylalanine <=> 2-Phenylacetamide. L-Phenylalanine + Oxygen <=> 2-Phenylacetamide + CO2 (R00698, EC 1.11.1.21). Catalysed by catalase-peroxidase: katG (SPPYR_0606).
* L-Phenylalanine <=> L-Tyrosine. Tetrahydrobiopterin + L-Phenylalanine + Oxygen <=> Dihydrobiopterin + L-Tyrosine + H2O (R01795, EC 1.14.16.1). Catalysed by phenylalanine-4-hydroxylase: phhA (SPPYR_0265), phhA (SPPYR_0716), phhA (SPPYR_2260).
* 4-Hydroxyphenylacetaldehyde <=> 4-Hydroxyphenylacetate. 4-Hydroxyphenylacetaldehyde + NAD+ + H2O <=> 4-Hydroxyphenylacetate + NADH + H+ (R02695, EC 1.2.1.39). Catalysed by phenylacetaldehyde dehydrogenase: dhaS.
* Mandelonitrile <=> Prunasin. Prunasin + H2O <=> Mandelonitrile + D-Glucose (R02558, EC 3.2.1.21). Catalysed by beta-glucosidase: bglX (SPPYR_0980), SPPYR_2276, SPPYR_3386; beta-glucosidase: bglA (SPPYR_0984).
* Prunasin <=> Amygdalin. Prunasin + D-Glucose <=> Amygdalin + H2O (R02985, EC 3.2.1.21). Catalysed by beta-glucosidase: bglX, SPPYR_2276, SPPYR_3386; beta-glucosidase: bglA.
* Quercetin <=> Isoquercitrin. Isoquercitrin + H2O <=> Quercetin + beta-D-Glucose (R13065, EC 3.2.1.21). Catalysed by beta-glucosidase: bglX, SPPYR_2276, SPPYR_3386; beta-glucosidase: bglA.
* 4-Coumaryl alcohol <=> p-Hydroxyphenyl lignin (R04007, EC 1.11.1.21). Catalysed by catalase-peroxidase: katG.
* Coniferyl alcohol <=> Guaiacyl lignin (R02596, EC 1.11.1.21). Catalysed by catalase-peroxidase: katG.
* Sinapyl alcohol <=> Syringyl lignin (R03919, EC 1.11.1.21). Catalysed by catalase-peroxidase: katG.
* Itaconate <=> Itaconyl-CoA. ATP + Itaconate + CoA <=> ADP + Orthophosphate + Itaconyl-CoA (R02404, EC 6.2.1.5). Catalysed by succinyl-CoA synthetase alpha subunit: sucD; succinyl-CoA synthetase beta subunit: sucC.
* GTP <=> GMP. GTP + H2O <=> GMP + Diphosphate (R00426, EC 3.6.1.9). Catalysed by nucleoside triphosphate diphosphatase: mazG.
* GTP <=> Guanosine 3'-diphosphate 5'-triphosphate. ATP + GTP <=> AMP + Guanosine 3'-diphosphate 5'-triphosphate (R00429, EC 2.7.6.5). Catalysed by GTP diphosphokinase / guanosine-3',5'-bis(diphosphate) 3'-diphosphatase: rsh (SPPYR_3400).
* Guanosine 3'-diphosphate 5'-triphosphate <=> Guanosine 3',5'-bis(diphosphate). Guanosine 3'-diphosphate 5'-triphosphate + H2O <=> Guanosine 3',5'-bis(diphosphate) + Orthophosphate (R03409, EC 3.6.1.11, 3.6.1.40). Catalysed by exopolyphosphatase / guanosine-5'-triphosphate,3'-diphosphate pyrophosphatase: SPPYR_1009, SPPYR_3883.
* Guanosine 3',5'-bis(diphosphate) <=> GDP. Guanosine 3',5'-bis(diphosphate) + H2O <=> GDP + Diphosphate (R00336, EC 3.1.7.2). Catalysed by GTP diphosphokinase / guanosine-3',5'-bis(diphosphate) 3'-diphosphatase: rsh.
* GDP <=> GTP. GTP + Pyruvate <=> GDP + Phosphoenolpyruvate (R00430, EC 2.7.1.40). Catalysed by pyruvate kinase: pyk.
* GTP <=> 3',5'-Cyclic GMP. GTP <=> 3',5'-Cyclic GMP + Diphosphate (R00434, EC 4.6.1.1). Catalysed by adenylate cyclase: SPPYR_2697.
* Xanthosine 5'-phosphate <=> Xanthosine. Xanthosine 5'-phosphate + H2O <=> Xanthosine + Orthophosphate (R02719, EC 3.1.3.5). Catalysed by 5'/3'-nucleotidase: surE.
* dGTP <=> dGMP. dGTP + H2O <=> dGMP + Diphosphate (R01855, EC 3.6.1.-). Catalysed by XTP/dITP diphosphohydrolase: yggV (SPPYR_2476).
* dGTP <=> Deoxyguanosine. dGTP + H2O <=> Deoxyguanosine + Triphosphate (R01856, EC 3.1.5.1). Catalysed by dGTPase: SPPYR_0020, dgtP (SPPYR_0919).
* Deoxyguanosine <=> dGMP. dGMP + H2O <=> Deoxyguanosine + Orthophosphate (R01968, EC 3.1.3.5). Catalysed by 5'/3'-nucleotidase: surE.
* Dihydrofolate <=> Folate. Dihydrofolate + NAD+ <=> Folate + NADH + H+ (R02235, EC 1.5.1.3). Catalysed by dihydrofolate reductase: dhfrIII.
* Folate <=> Tetrahydrofolate. Tetrahydrofolate + 2 NAD+ <=> Folate + 2 NADH + 2 H+ (R00937, EC 1.5.1.3). Catalysed by dihydrofolate reductase: dhfrIII.
* Tetrahydrofolate <=> 10-Formyltetrahydrofolate. 10-Formyltetrahydrofolate + H2O <=> Formate + Tetrahydrofolate (R00944, EC 3.5.1.10). Catalysed by formyltetrahydrofolate deformylase: purU (SPPYR_3042).
* Folinic acid <=> 5,10-Methenyltetrahydrofolate. ATP + Folinic acid + H+ <=> ADP + Orthophosphate + 5,10-Methenyltetrahydrofolate (R02301, EC 6.3.3.2). Catalysed by 5-formyltetrahydrofolate cyclo-ligase: SPPYR_2040.
* Tetrahydrofolate <=> 10-Formyltetrahydrofolate. L-Methionyl-tRNA + 10-Formyltetrahydrofolate <=> Tetrahydrofolate + N-Formylmethionyl-tRNA (R03940, EC 2.1.2.9). Catalysed by methionyl-tRNA formyltransferase: fmt (SPPYR_2482).
* Tetrahydrofolate <=> 5,10-Methenyltetrahydrofolate. 5'-Phosphoribosylglycinamide + 5,10-Methenyltetrahydrofolate + H2O <=> 5'-Phosphoribosyl-N-formylglycinamide + Tetrahydrofolate (R04326, EC 2.1.2.2). Catalysed by phosphoribosylglycinamide formyltransferase 1: SPPYR_1003, SPPYR_1004.
* Folate <=> Tetrahydrofolate. Tetrahydrofolate + 2 NADP+ <=> Folate + 2 NADPH + 2 H+ (R00940, EC 1.5.1.3). Catalysed by dihydrofolate reductase: dhfrIII.
* Dihydrofolate <=> Folate. Dihydrofolate + NADP+ <=> Folate + NADPH + H+ (R02236, EC 1.5.1.3). Catalysed by dihydrofolate reductase: dhfrIII.
* L-Methionine <=> Methanethiol. O-Acetyl-L-homoserine + Methanethiol <=> L-Methionine + Acetate (R00651, EC 2.5.1.49). Catalysed by O-acetylhomoserine (thiol)-lyase: SPPYR_1886.
* Thiosulfate <=> Sulfite. Thiosulfate + Cyanide ion <=> Sulfite + Thiocyanate (R01931, EC 2.8.1.1). Catalysed by thiosulfate/3-mercaptopyruvate sulfurtransferase: Mpst; thiosulfate sulfurtransferase: SPPYR_1109.
* AMP <=> Adenine. AMP + H2O <=> Adenine + D-Ribose 5-phosphate (R00182, EC 3.2.2.4). Catalysed by AMP nucleosidase: amn (SPPYR_0137).
* Adenosine <=> Adenine. Adenosine + Orthophosphate <=> Adenine + alpha-D-Ribose 1-phosphate (R01561, EC 2.4.2.1). Catalysed by purine-nucleoside/S-methyl-5'-thioadenosine phosphorylase / adenosine deaminase: SPPYR_2663.
* AMP <=> Adenine. AMP + Diphosphate <=> Adenine + 5-Phospho-alpha-D-ribose 1-diphosphate (R00190, EC 2.4.2.7). Catalysed by adenine phosphoribosyltransferase: apt (SPPYR_2087).
* ATP <=> AMP. ATP + H2O <=> AMP + Diphosphate (R00087, EC 3.6.1.9). Catalysed by nucleoside triphosphate diphosphatase: mazG.
* ATP <=> 3',5'-Cyclic AMP. ATP <=> 3',5'-Cyclic AMP + Diphosphate (R00089, EC 4.6.1.1). Catalysed by adenylate cyclase: SPPYR_2697.
* 3',5'-Cyclic AMP <=> AMP. 3',5'-Cyclic AMP + H2O <=> AMP (R00191, EC 3.1.4.53). Catalysed by 3',5'-cyclic-AMP phosphodiesterase: cpdA (SPPYR_2704).
* dATP <=> dADP. dATP + Pyruvate <=> dADP + Phosphoenolpyruvate (R01138, EC 2.7.1.40). Catalysed by pyruvate kinase: pyk.
* dADP <=> dAMP. ATP + dAMP <=> ADP + dADP (R01547, EC 2.7.4.3). Catalysed by adenylate kinase: adk.
* dAMP <=> Deoxyadenosine. dAMP + H2O <=> Deoxyadenosine + Orthophosphate (R02088, EC 3.1.3.5). Catalysed by 5'/3'-nucleotidase: surE.
* L-Methionine <=> Methanethiol. L-Methionine + H2O <=> Methanethiol + Ammonia + 2-Oxobutanoate (R00654, EC 4.4.1.11). Catalysed by methionine-gamma-lyase: SPPYR_2665.
* L-Methionine <=> L-Methionine S-oxide. L-Methionine + Thioredoxin disulfide + H2O <=> L-Methionine S-oxide + Thioredoxin (R02025, EC 1.8.4.14). Catalysed by L-methionine (R)-S-oxide reductase: msrC (SPPYR_2527).
* Cob(I)yrinate a,c diamide <=> Adenosyl cobyrinate a,c diamide. Cob(I)yrinate a,c diamide + ATP <=> Adenosyl cobyrinate a,c diamide + Triphosphate (R05220, EC 2.5.1.17). Catalysed by cob(I)alamin adenosyltransferase: SPPYR_3478; cob(I)alamin adenosyltransferase: cobO.
* 1-(5'-Phosphoribosyl)-5-amino-4-imidazolecarboxamide <=> 5-Amino-4-imidazolecarboxyamide. 1-(5'-Phosphoribosyl)-5-amino-4-imidazolecarboxamide + Diphosphate <=> 5-Amino-4-imidazolecarboxyamide + 5-Phospho-alpha-D-ribose 1-diphosphate (R04378, EC 2.4.2.7). Catalysed by adenine phosphoribosyltransferase: apt.
* Hypoxanthine <=> Adenine. Adenine + H2O <=> Hypoxanthine + Ammonia (R01244, EC 3.5.4.2). Catalysed by adenine deaminase: SPPYR_0336, SPPYR_1719.
* Dimethylallyl diphosphate <=> tRNA containing 6-isopentenyladenosine. Dimethylallyl diphosphate + tRNA adenine <=> Diphosphate + tRNA containing 6-isopentenyladenosine (R01122, EC 2.5.1.75). Catalysed by tRNA dimethylallyltransferase: miaA (SPPYR_1121).
* 3-Methyl-2-oxobutanoic acid <=> L-Valine. L-Valine + H2O + NAD+ <=> 3-Methyl-2-oxobutanoic acid + Ammonia + NADH + H+ (R01434, EC 1.4.1.9). Catalysed by leucine dehydrogenase: ldh (SPPYR_0813), ldh (SPPYR_1057).
* 3-Methyl-2-oxobutanoic acid <=> [Dihydrolipoyllysine-residue (2-methylpropanoyl)transferase] S-(2-methylpropanoyl)dihydrolipoyllysine. 3-Methyl-2-oxobutanoic acid + Enzyme N6-(lipoyl)lysine <=> [Dihydrolipoyllysine-residue (2-methylpropanoyl)transferase] S-(2-methylpropanoyl)dihydrolipoyllysine + CO2 (R01701, EC 1.2.4.4). Catalysed by 2-oxoisovalerate dehydrogenase E1 component subunit alpha: bkdA; 2-oxoisovalerate dehydrogenase E1 component subunit beta: bkdA; 2-oxoisovalerate dehydrogenase E1 component: SPPYR_3770.
* 2-Oxobutanoate <=> 2-(alpha-Hydroxypropyl)thiamine diphosphate. 2-Oxobutanoate + Thiamin diphosphate <=> 2-(alpha-Hydroxypropyl)thiamine diphosphate + CO2 (R10996, EC 1.2.4.4). Catalysed by 2-oxoisovalerate dehydrogenase E1 component subunit alpha: bkdA; 2-oxoisovalerate dehydrogenase E1 component subunit beta: bkdA; 2-oxoisovalerate dehydrogenase E1 component: SPPYR_3770.
* 2-(alpha-Hydroxypropyl)thiamine diphosphate <=> Enzyme N6-(S-propyldihydrolipoyl)lysine. 2-(alpha-Hydroxypropyl)thiamine diphosphate + Enzyme N6-(lipoyl)lysine <=> Enzyme N6-(S-propyldihydrolipoyl)lysine + Thiamin diphosphate (R10997, EC 1.2.4.4). Catalysed by 2-oxoisovalerate dehydrogenase E1 component subunit alpha: bkdA; 2-oxoisovalerate dehydrogenase E1 component subunit beta: bkdA; 2-oxoisovalerate dehydrogenase E1 component: SPPYR_3770.
* (S)-3-Methyl-2-oxopentanoic acid <=> L-Isoleucine. L-Isoleucine + NAD+ + H2O <=> (S)-3-Methyl-2-oxopentanoic acid + Ammonia + NADH + H+ (R02196, EC 1.4.1.9). Catalysed by leucine dehydrogenase: ldh.
